Lactobacillus plantarum strain CIF17AN2 (Tjmoutinho/Lactobacillus): genome-scale metabolic model of Lactiplantibacillus plantarum
File 1590.344.xml in the GitHub repository Tjmoutinho/Lactobacillus.

The model has 1103 reactions, 1158 metabolites and 669 genes. Metabolites by compartment: cytosol 1060, extracellular 98.
The model file names no subsystems; reactions are grouped by the subsystem or pathway that their identifiers have in BiGG, VMH, KEGG or MetaCyc, so a group may be only a fragment of its pathway.

Subsystems (reactions, genes):
- Reactions with no subsystem: 286, 246
- Transport: 105, 121
- Exchange and demand reactions: 99, 0
- Purine metabolism: 46, 39
- Pyrimidine metabolism: 42, 39
- Glycolysis / Gluconeogenesis: 21, 44
- Glycine, serine and threonine metabolism: 21, 30
- Arginine and proline metabolism: 20, 16
- Cysteine and methionine metabolism: 18, 18
- Fatty acid biosynthesis: 18, 5
- Galactose metabolism: 16, 20
- Phenylalanine, tyrosine and tryptophan biosynthesis: 16, 15
- Porphyrin and chlorophyll metabolism: 16, 3
- Amino sugar and nucleotide sugar metabolism: 15, 17
- Alanine, aspartate and glutamate metabolism: 14, 21
- Histidine metabolism: 14, 14
- Pentose phosphate pathway: 13, 20
- Pantothenate and CoA biosynthesis: 11, 8
- One carbon pool by folate: 11, 7
- Folate biosynthesis: 10, 8
- Glycerophospholipid metabolism: 10, 11
- Pentose and glucuronate interconversions: 9, 14
- Terpenoid backbone biosynthesis: 9, 12
- Pyruvate metabolism: 9, 16
- Starch and sucrose metabolism: 8, 14
- Propanoate metabolism: 8, 13
- Riboflavin metabolism: 8, 6
- Thiamine metabolism: 8, 7
- Nicotinate and nicotinamide metabolism: 8, 9
- Peptidoglycan biosynthesis: 7, 5
- Streptomycin biosynthesis: 7, 10
- Lysine biosynthesis: 7, 4
- Vitamin B6 metabolism: 7, 5
- Fructose and mannose metabolism: 7, 11
- Glyoxylate and dicarboxylate metabolism: 7, 7
- Naphthalene degradation: 7, 6
- Ubiquinone and other terpenoid-quinone biosynthesis: 7, 8
- Primary bile acid biosynthesis: 6, 4
- Anthocyanin biosynthesis: 6, 1
- Glutathione metabolism: 5, 5
- Sphingolipid metabolism: 4, 3
- Atrazine degradation: 4, 3
- Geraniol degradation: 4, 2
- Retinol metabolism: 4, 6
- Carbon fixation in photosynthetic organisms: 4, 6
- Methane metabolism: 3, 5
- Phenylalanine metabolism: 3, 4
- beta-Alanine metabolism: 3, 3
- Phosphonate and phosphinate metabolism: 3, 3
- Taurine and hypotaurine metabolism: 3, 5
- Inositol phosphate metabolism: 3, 2
- Steroid biosynthesis: 3, 1
- Lysine degradation: 3, 2
- Aminobenzoate degradation: 3, 2
- Valine, leucine and isoleucine degradation: 3, 1
- superpathway of chorismate metabolism: 3, 2
- Drug metabolism - cytochrome P450: 3, 5
- Tryptophan metabolism: 3, 2
- Glycerolipid metabolism: 3, 8
- D-Glutamine and D-glutamate metabolism: 3, 3
- Limonene and pinene degradation: 2, 1
- Ascorbate and aldarate metabolism: 2, 4
- Arachidonic acid metabolism: 2, 1
- Ether lipid metabolism: 2, 1
- Polycyclic aromatic hydrocarbon degradation: 2, 1
- Chloroalkane and chloroalkene degradation: 2, 5
- Fatty Acid Degradation: 2, 5
- D-Alanine metabolism: 2, 2
- Carotenoid biosynthesis: 2, 2
- Glycosphingolipid biosynthesis - ganglio series: 2, 2
- Benzoate degradation: 2, 2
- Zeatin biosynthesis: 2, 1
- Drug metabolism - other enzymes: 2, 2
- Tyrosine metabolism: 2, 8
- Biosynthesis of siderophore group nonribosomal peptides: 1, 1
- S-adenosyl-L-methionine cycle I: 1, 1
- superpathway of purines degradation in plants: 1, 1
- homospermidine biosynthesis: 1, 1
- (aminomethyl)phosphonate degradation: 1, 1
- Tropane, piperidine and pyridine alkaloid biosynthesis: 1, 1
- 2-deoxy-D-glucose 6-phosphate degradation: 1, 1
- pyruvate fermentation to opines: 1, 1
- 2-O-alpha-mannosyl-D-glycerate degradation: 1, 1
- L-proline biosynthesis II (from arginine): 1, 4
- poly(ribitol phosphate) wall teichoic acid biosynthesis I (B. subtilis): 1, 1
- fructan biosynthesis: 1, 2
- glycerol degradation I: 1, 5
- citrate lyase activation: 1, 1
- Clavulanic acid biosynthesis: 1, 2
- Synthesis and degradation of ketone bodies: 1, 1
- Lipoic acid metabolism: 1, 2
- succinoglycan biosynthesis: 1, 3
- Flavone and flavonol biosynthesis: 1, 2
- Butanoate metabolism: 1, 1
- rubber biosynthesis: 1, 1
- Nitrogen metabolism: 1, 1
- sophoraflavanone G biosynthesis: 1, 1
- galactitol degradation: 1, 1
- glycerol degradation V: 1, 4
- heterolactic fermentation: 1, 2
- ATP biosynthesis: 1, 4
- Citrate cycle (TCA cycle): 1, 1
- Lipopolysaccharide biosynthesis: 1, 1
- superpathway of methylglyoxal degradation: 1, 2
- aerobic respiration I (cytochrome c): 1, 1
- dibenzothiophene desulfurization: 1, 3
- lactose degradation II: 1, 1
- Cyanoamino acid metabolism: 1, 1
- ophiobolin F biosynthesis: 1, 3
- Metabolism of xenobiotics by cytochrome P450: 1, 5
- L-methionine salvage from L-homocysteine: 1, 1
- L-lysine biosynthesis V: 1, 1
- Sesquiterpenoid and triterpenoid biosynthesis: 1, 1
- Styrene degradation: 1, 1
- C5-Branched dibasic acid metabolism: 1, 1
- sedoheptulose bisphosphate bypass: 1, 3
- pentose phosphate pathway (oxidative branch) I: 1, 1
- superpathway of pentose and pentitol degradation: 1, 1
- L-leucine degradation I: 1, 0
- L-isoleucine degradation I: 1, 0
- enterobacterial common antigen biosynthesis: 1, 0
- superpathway of ergosterol biosynthesis I: 1, 0

Biomass reaction GramPositiveBiomass auto biomass: 41.2914 ATP + 0.00793966 NAD + 0.00793966 NADP + 0.00793966 CoA + 0.00793966 FAD + 0.00793966 Pyridoxal phosphate + 0.00793966 S-Adenosyl-L-methionine + 0.261005 L-Glutamate + 0.00793966 Heme + 0.00793966 Mn2+ + 0.409331 Glycine + 0.00793966 Zn2+ + 0.267561 L-Alanine + 0.0424026 GTP + 0.323695 L-Lysine + 0.148326 L-Aspartate + 0.00793966 GSH + 0.00793966 Sulfate + 0.193398 L-Arginine + 0.0261242 CTP + 0.261005 L-Glutamine + 0.216753 L-Serine + 0.00793966 TPP + 0.00793966 Cu2+ + 0.113498 L-Methionine + 0.0282247 UTP + 0.00793966 Ca2+ + 0.0544956 L-Tryptophan + 0.176189 L-Phenylalanine + 41.257 H+ + 0.11104 L-Tyrosine + 0.056954 L-Cysteine + 0.00793966 Tetrahydrofolate + 0.00793966 Cl- + 0.34746 L-Leucine + 0.014765 dATP + 0.00793966 Putrescine + 0.0819482 L-Histidine + 0.161028 L-Proline + 0.148326 L-Asparagine + 0.00793966 Co2+ + 0.307716 L-Valine + 0.186842 L-Threonine + 0.00793966 Calomide + 0.00793966 10-Formyltetrahydrofolate + 0.00793966 K+ + 0.00793966 Riboflavin + 0.0121098 dGTP + 0.00793966 Mg + 0.00793966 Spermidine + 0.270429 L-Isoleucine + 0.00793966 5-Methyltetrahydrofolate + 0.0121098 dCTP + 0.014765 TTP + 0.00793966 Siroheme + 0.00180606 Bactoprenyl diphosphate + 0.00793966 Fe2+ + 0.00793966 fe3 + 0.00180606 tcam + 0.00793966 ACP + 0.00793966 2-Demethylmenaquinone 8 + 0.00793966 Menaquinone 8 + 0.00858713 phosphatidylethanolamine dioctadecanoyl + 0.00858713 Phosphatidylglycerol dioctadecanoyl + 0.00793966 Ubiquinone-8 + 0.00180606 Peptidoglycan polymer (n subunits) + 0.00180606 glycerol teichoic acid (n=45), linked, unsubstituted + 0.00180606 glycerol teichoic acid (n=45), linked, D-ala substituted + 0.00180606 glycerol teichoic acid (n=45), linked, glucose substituted + 0.00858713 Diisoheptadecanoylphosphatidylethanolamine + 0.00858713 Dianteisoheptadecanoylphosphatidylethanolamine + 0.00858713 Diisoheptadecanoylphosphatidylglycerol + 0.00858713 Dianteisoheptadecanoylphosphatidylglycerol + 0.00180606 Stearoyllipoteichoic acid (n=24), linked, unsubstituted + 0.00180606 Isoheptadecanoyllipoteichoic acid (n=24), linked, unsubstituted + 0.00180606 Anteisoheptadecanoyllipoteichoic acid (n=24), linked, unsubstituted + 0.00180606 Stearoyllipoteichoic acid (n=24), linked, glucose substituted + 0.00180606 Isoheptadecanoyllipoteichoic acid (n=24), linked, glucose substituted + 0.00180606 Anteisoheptadecanoyllipoteichoic acid (n=24), linked, glucose substituted + 0.00180606 Stearoyllipoteichoic acid (n=24), linked, N-acetyl-D-glucosamine + 0.00180606 Isoheptadecanoyllipoteichoic acid (n=24), linked, N-acetyl-D-glucosamine + 0.00180606 Anteisoheptadecanoyllipoteichoic acid (n=24), linked, N-acetyl-D-glucosamine + 0.00180606 Stearoyllipoteichoic acid (n=24), linked, D-alanine substituted + 0.00180606 Isoheptadecanoyllipoteichoic acid (n=24), linked, D-alanine substituted + 0.00180606 Anteisoheptadecanoyllipoteichoic acid (n=24), linked, D-alanine substituted + 0.00858713 Stearoylcardiolipin (B. subtilis) + 0.00858713 Isoheptadecanoylcardiolipin (B. subtilis) + 0.00858713 Anteisoheptadecanoylcardiolipin (B. subtilis) + Protein biosynthesis + DNA replication + RNA transcription => 45.354 H2O + 41.257 ADP + 41.2491 Phosphate + 0.184896 PPi + 0.00793966 Dimethylbenzimidazole + 0.00793966 Cobinamide + Biomass + 0.00793966 apo-ACP + 0.00722423 Peptidoglycan polymer (n-1 subunits)